Chloroalkane and chloroalkene degradation in Pseudomonas aeruginosa
Subsystem of Pseudomonas_aeruginosa_RSW8_SEED_model (liaochen1988/Source_code_for_Pseudomonas_Metabolomics_Paper), a genome-scale metabolic model of Pseudomonas aeruginosa. It holds 3 reactions and 8 genes.
The model file names no subsystems; reactions are grouped by the subsystem or pathway that their identifiers have in BiGG, VMH, KEGG or MetaCyc, so a group may be only a fragment of its pathway.

reaction | equation | compartment | EC | gene rule | PMID
trans-3-Chloro-2-propene-1-ol:NAD+ oxidoreductase | NAD + trans-3-Chloro-2-propene-1-ol ⇌ NADH + H+ + 3-Chloroallyl aldehyde | cytosol_0 | 1.1.1.1 | fig|287.6647.peg.3490 or fig|287.6647.peg.3277 or fig|287.6647.peg.6188 or fig|287.6647.peg.4609 or fig|287.6647.peg.6466 or fig|287.6647.peg.3626 | -
cis-3-Chloro-2-propene-1-ol:NAD+ oxidoreductase | NAD + cis-3-Chloro-2-propene-1-ol ⇌ NADH + H+ + cis-3-Chloroallyl aldehyde | cytosol_0 | 1.1.1.1 | fig|287.6647.peg.3277 or fig|287.6647.peg.6188 or fig|287.6647.peg.3490 or fig|287.6647.peg.4609 or fig|287.6647.peg.6466 or fig|287.6647.peg.3626 | -
dichloromethane chloride lyase adding H2O chloride hydrolysing formaldehyde forming | H2O + Dichloromethane ⇌ Formaldehyde + 2 H+ + 2 Cl- | cytosol_0 | 4.5.1.3 | fig|287.6647.peg.6278 or fig|287.6647.peg.1346 | -